A KEGG organism pathway
Organism: Staphylococcus aureus subsp. aureus ED133 (Prokaryotes > Bacteria > Bacilli > Staphylococcus)
Projected from a reference pathway through KEGG orthologs, so not all of it need apply to this organism.

[Reaction sequence 1 (genes listed for only part of it)]
1. Pyruvate => (R)-2-Methylmalate. Reaction R07399. No gene is listed for this step.
2. (R)-2-Methylmalate <=> 2-Methylmaleate. (R)-2-Methylmalate <=> 2-Methylmaleate + H2O (R03896, EC 4.2.1.35). Catalysed by 3-isopropylmalate/(R)-2-methylmalate dehydratase large subunit: leuC (SAOV_2096); 3-isopropylmalate/(R)-2-methylmalate dehydratase small subunit: leuD (SAOV_2097).
3. 2-Methylmaleate <=> D-erythro-3-Methylmalate. 2-Methylmaleate + H2O <=> D-erythro-3-Methylmalate (R03898, EC 4.2.1.35). Catalysed by 3-isopropylmalate/(R)-2-methylmalate dehydratase large subunit: leuC; 3-isopropylmalate/(R)-2-methylmalate dehydratase small subunit: leuD.
4. D-erythro-3-Methylmalate <=> 2-Oxobutanoate. 2-Oxobutanoate + CO2 + NADH + H+ <=> D-erythro-3-Methylmalate + NAD+ (R00994, EC 1.1.1.85). Catalysed by 3-isopropylmalate dehydrogenase: leuB (SAOV_2095).

[Further reactions]
  Pyruvate => (S)-2-Acetolactate. (S)-2-Acetolactate + CO2 <=> 2 Pyruvate (R00226, EC 2.2.1.6). Catalysed by acetolactate synthase I/II/III large subunit: ilvB (SAOV_2091), SAOV_2252c; acetolactate synthase I/III small subunit: ilvH (SAOV_2092).
  (S)-2-Acetolactate => (R)-Acetoin. (S)-2-Acetolactate <=> (R)-Acetoin + CO2 (R02948, EC 4.1.1.5). Catalysed by acetolactate decarboxylase: SAOV_2251c, SAOV_2645c.
  Itaconate <=> Itaconyl-CoA. ATP + Itaconate + CoA <=> ADP + Orthophosphate + Itaconyl-CoA (R02404, EC 6.2.1.5). Catalysed by succinyl-CoA synthetase alpha subunit: SAOV_1249; succinyl-CoA synthetase beta subunit: SAOV_1248.

The pathway described above: C5-Branched dibasic acid metabolism - Staphylococcus aureus subsp. aureus ED133
KEGG pathway sue00660
Class: Metabolism > Carbohydrate metabolism
